Cardiolipin Biosynthesis CL(12:0/i-12:0/24:0/a-25:0) (SMP0619706)

Organism: Rattus norvegicus
Category: Metabolite Pathway / Metabolic
Propagated by homology from SMP0192831

Description:
Cardiolipin (CL) is an important component of the inner mitochondrial membrane where it constitutes about 20% of the total lipid composition. It is essential for the optimal function of numerous enzymes that are involved in mitochondrial energy metabolism (Wikipedia). Cardiolipin biosynthesis occurs mainly in the mitochondria, but there also exists an alternative synthesis route for CDP-diacylglycerol that takes place in the endoplasmic reticulum. This second route may supplement this pathway. All membrane-localized enzymes are coloured dark green in the image. First, dihydroxyacetone phosphate (or glycerone phosphate) from glycolysis is used by the cytosolic enzyme glycerol-3-phosphate dehydrogenase [NAD(+)] to synthesize sn-glycerol 3-phosphate. Second, the mitochondrial outer membrane enzyme glycerol-3-phosphate acyltransferase esterifies an acyl-group to the sn-1 position of sn-glycerol 3-phosphate to form 1-acyl-sn-glycerol 3-phosphate (lysophosphatidic acid or LPA). Third, the enzyme 1-acyl-sn-glycerol-3-phosphate acyltransferase converts LPA into phosphatidic acid (PA or 1,2-diacyl-sn-glycerol 3-phosphate) by esterifying an acyl-group to the sn-2 position of the glycerol backbone. PA is then transferred to the inner mitochondrial membrane to continue cardiolipin synthesis. Fourth, magnesium-dependent phosphatidate cytidylyltransferase catalyzes the conversion of PA into CDP-diacylglycerol. Fifth, CDP-diacylglycerol--glycerol-3-phosphate 3-phosphatidyltransferase synthesizes phosphatidylglycerophosphate (PGP). Sixth, phosphatidylglycerophosphatase and protein-tyrosine phosphatase dephosphorylates PGP to form phosphatidylglycerol (PG). Last, cardiolipin synthase catalyzes the synthesis of cardiolipin by transferring a phosphatidyl group from a second CDP-diacylglycerol to PG. It requires a divalent metal cation cofactor.

References:
PMID 15057822, PMID 22673903, PMID 15489334, PMID 15632090